Reactions with no subsystem in an organism or community that the file does not name
Subsystem of ML_bin_33_pep (JianfengLiu1/Biohydrogen_GEMs_iMeta), a genome-scale metabolic model of an organism or community that the file does not name. It holds 131 reactions and 6 genes.

1. Diaminohydroxyphosphoribosylaminopyrimidine deaminase
   2 5 Diamino 6 hydroxy 4 5 phosphoribosylamino pyrimidine + H2O => 5-Amino-6-(5'-phosphoribosylamino)uracil + Ammonia  (cytosol)
   Genes: ML_bin_33_GM001970

2. FGFT
   N2-Formyl-N1-(5-phospho-D-ribosyl)glycinamide + 2 H+ + 5,6,7,8-Tetrahydrofolate => N1-(5-Phospho-D-ribosyl)glycinamide + H2O + 5,10-Methenyltetrahydrofolate  (cytosol)
   Genes: ML_bin_33_GM000461

3. Glutamine synthetase
   ATP + L-Glutamate + Ammonia => ADP + L-Glutamine + Phosphate  (cytosol)
   Genes: ML_bin_33_GM000255

4. Biomass reaction
   0.000223 10-Formyltetrahydrofolate + 0.513689 L-Alanine + 0.000223 S-Adenosyl-L-methionine + 0.295792 L-Arginine + 0.241055 L-Asparagine + 0.241055 L-Aspartate + 54.1248 ATP + 0.005205 Calcium + 0.005205 Chloride + 0.000576 CoA + 0.0001 Co2+ + 0.133508 CTP + 0.000709 Copper + 0.09158 L-Cysteine + 0.026166 DATP + 0.027017 DCTP + 0.027017 DGTP + 0.026166 DTTP + 0.000223 FAD + 0.006715 Fe2+ + 0.007808 Iron (Fe3+) + 0.26316 L-Glutamine + 0.26316 L-Glutamate + 0.612638 Glycine + 0.215096 GTP + 48.6015 H2O + 0.094738 L-Histidine + 0.290529 L-Isoleucine + 0.195193 Potassium + 0.450531 L-Leucine + 0.343161 L-Lysine + 0.153686 L-Methionine + 0.008675 Magnesium + 0.000223 5,10-Methylenetetrahydrofolate + 0.000691 Manganese + 0.0001 Menaquinol 8 + 0.001831 NAD+ + 0.000447 NADP+ + 0.185265 L-Phenylalanine + 0.221055 L-Proline + 0.000223 Pyridoxal 5'-phosphate + 0.000223 Riboflavin C17H20N4O6 + 0.215792 L-Serine + 0.004338 Sulfate + 0.000223 5,6,7,8-Tetrahydrofolate + 0.000223 Thiamine diphosphate + 0.253687 L-Threonine + 0.056843 L-Tryptophan + 0.137896 L-Tyrosine + 0.1 Undecaprenyl-diphospho-N-acetylmuramoyl-(N-acetylglucosamine)-L-ala-D-glu-meso-2,6-diaminopimeloyl-D-ala-D-ala + 0.144104 UTP + 0.423162 L-Valine + 0.000341 Zinc => 53.95 ADP + 53.95 H+ + 53.9457 Phosphate + 0.773903 Diphosphate  (cytosol)

5. 2C-methyl-D-erythritol 2,4 cyclodiphosphate dehydratase (FRDX)
   2-C-methyl-D-erythritol 2,4-cyclodiphosphate + 2 Reduced ferredoxin + H+ => 2 Oxidized ferredoxin + 1-hydroxy-2-methyl-2-(E)-butenyl 4-diphosphate + H2O  (cytosol)

6. Pyrodoxine-5-phosphate synthase a
   NAD+ + O-Phospho-4-hydroxy-L-threonine => 2-Amino-3-oxo-4-phosphonooxybutyrate + H+ + NADH  (cytosol)
   Genes: ML_bin_33_GM001151

7. Pyrodoxine-5-phosphate synthase b
   2-Amino-3-oxo-4-phosphonooxybutyrate + H+ => 3-Amino-2-oxopropyl phosphate + CO2  (cytosol)

8. Pyrodoxine-5-phosphate synthase c
   3-Amino-2-oxopropyl phosphate + 1-deoxy-D-xylulose 5-phosphate <=> 2 H2O + H+ + Pyridoxine 5'-phosphate + Phosphate  (cytosol)
   Genes: ML_bin_33_GM001748

9. Tryptophan synthase
   C'-(3-Indolyl)-glycerol 3-phosphate => Glyceraldehyde 3-phosphate + Indole  (cytosol)
   Genes: ML_bin_33_GM002008

10. Tryptophan synthase
   Indole + L-Serine <=> H2O + L-Tryptophan  (cytosol)
   Genes: ML_bin_33_GM002008

11. Aromatic amino acid aminotransferase phenylalanine
   (S)-3-Methyl-2-oxopentanoate + L-Phenylalanine <=> L-Isoleucine + Phenylpyruvate  (cytosol)

12. Exchange of 4-ammoniobutanal
   4-Aminobutanal <=>  (extracellular space)

13. L-alanine-D-glutamate-meso-2,6-diaminoheptanedioate-D-alanine exchange
   L-alanine-D-glutamate-meso-2,6-diaminoheptanedioate-D-alanine <=>  (extracellular space)

14. L-alanine-L-glutamate exchange
   L-alanine-L-glutamate <=>  (extracellular space)

15. Alpha L Arabinan exchange
   Alpha L Arabinan <=>  (extracellular space)

16. Acetaldehyde exchange
   Acetaldehyde <=>  (extracellular space)

17. N-Acetyl-D-glucosamine 1-phosphate exchange
   N-Acetyl-D-glucosamine 1-phosphate <=>  (extracellular space)

18. EX actn R LPAREN e RPAREN
   R Acetoin <=>  (extracellular space)

19. D-Alanine exchange
   D-Alanine <=>  (extracellular space)

20. L-Alanine exchange
   L-Alanine <=>  (extracellular space)

21. N-Acetyl-D-glucosamine(anhydrous)N-Acetylmuramic acid exchange
   N-Acetyl-D-glucosamine(anhydrous)N-Acetylmuramic acid <=>  (extracellular space)

22. L-Arabinose exchange
   L-Arabinose <=>  (extracellular space)

23. L-Arginine exchange
   L-Arginine <=>  (extracellular space)

24. L-Asparagine exchange
   L-Asparagine <=>  (extracellular space)

25. Arsenite exchange
   Arsenite <=>  (extracellular space)

26. Arsenate exchange
   Arsenate <=>  (extracellular space)

27. L-Aspartate exchange
   L-Aspartate <=>  (extracellular space)

28. Butyrate (n-C4:0) exchange
   Butyrate (n-C4:0) <=>  (extracellular space)

29. Benzoate exchange
   Benzoate <=>  (extracellular space)

30. Calcium exchange, EC 3.6.3.8
   Calcium <=>  (extracellular space)

31. Cellulose (n=6 repeating units) exchange
   Cellulose (n=6 repeating units) <=>  (extracellular space)

32. Cys-Gly exchange
   Cys Gly <=>  (extracellular space)

33. Chorismate exchange
   Chorismate <=>  (extracellular space)

34. Chloride exchange
   Chloride <=>  (extracellular space)

35. Carboxymycobactin T  R8 carbon  final carbon is carboxyl group  exchange
   Carboxymycobactin T (R=8 carbon, final carbon is carboxyl group) <=>  (extracellular space)

36. CO2 exchange
   CO2 <=>  (extracellular space)

37. EX co LPAREN e RPAREN
   Carbon monoxide <=>  (extracellular space)

38. EX coa LPAREN e RPAREN
   CoA <=>  (extracellular space)

39. Co2+ exchange
   Co2+ <=>  (extracellular space)

40. Cu2+ exchange
   Copper <=>  (extracellular space)

41. L-Cysteine exchange
   L-Cysteine <=>  (extracellular space)

42. Cytidine exchange
   Cytidine <=>  (extracellular space)

43. Deoxycytidine exchange
   Deoxycytidine <=>  (extracellular space)

44. Dihydroxyacetone exchange
   Dihydroxyacetone <=>  (extracellular space)

45. Diacetyl exchange
   Diacetyl <=>  (extracellular space)

46. Deoxy D Ribose exchange
   Deoxyribose <=>  (extracellular space)

47. Ethanol exchange
   Ethanol <=>  (extracellular space)

48. Iron III  chelated carboxymycobactin T  R8 carbon  final carbon is carboxyl group  exchange
   Iron(III) chelated carboxymycobactin T (R=8 carbon, final carbon is carboxyl group) <=>  (extracellular space)

49. Fe2+ exchange
   Fe2+ <=>  (extracellular space)

50. Fe3+ exchange
   Iron (Fe3+) <=>  (extracellular space)

51. Ferrypyoverdine  P putida KT2440 specific  exchange
   Ferrypyoverdine P putida KT2440 specific <=>  (extracellular space)

52. EX fol LPAREN e RPAREN
   Folate <=>  (extracellular space)

53. Beta D-Galactose exchange
   Beta D-Galactose <=>  (extracellular space)

54. D-Galactose exchange
   D-Galactose <=>  (extracellular space)

55. D-Galactarate exchange
   D-Galactarate <=>  (extracellular space)

56. Glycolaldehyde exchange
   Glycolaldehyde <=>  (extracellular space)

57. D-Glucose exchange
   D-Glucose <=>  (extracellular space)

58. D-Gluconate exchange
   D-Gluconate <=>  (extracellular space)

59. D-Glucarate exchange
   D-Glucarate <=>  (extracellular space)

60. L-Glutamine exchange
   L-Glutamine <=>  (extracellular space)

61. L-Glutamate exchange
   L-Glutamate <=>  (extracellular space)

62. Beta-1,3/1,4-glucan (Barley, n=4, Glc beta1->3,4 Glc) exchange
   Beta-1,3/1,4-glucan (Barley, n=4, Glc beta1->3,4 Glc) <=>  (extracellular space)

63. Beta-1,3/1,4-glucan (Barley, n=6, Glc beta1->3,4 Glc) exchange
   Beta-1,3/1,4-glucan (Barley, n=6, Glc beta1->3,4 Glc) <=>  (extracellular space)

64. Glycine exchange
   Glycine <=>  (extracellular space)

65. Reduced glutathione exchange
   Reduced glutathione <=>  (extracellular space)

66. Guanine exchange
   Guanine <=>  (extracellular space)

67. H2 exchange
   Hydrogen <=>  (extracellular space)

68. H2O exchange
   H2O <=>  (extracellular space)

69. Hydrogen sulfide exchange
   Hydrogen sulfide <=>  (extracellular space)

70. H+ exchange
   H+ <=>  (extracellular space)

71. L-Histidine exchange
   L-Histidine <=>  (extracellular space)

72. Isobutyrate exchange
   Isobutyrate <=>  (extracellular space)

73. L-Isoleucine exchange
   L-Isoleucine <=>  (extracellular space)

74. Indole exchange
   Indole <=>  (extracellular space)

75. EX_isobuta_e
   Isobutyric acid <=>  (extracellular space)

76. EX_istfrnA_e
   Iron bound extracellular staphyloferrin A <=>  (extracellular space)

77. EX_istfrnB_e
   Iron bound extracellular staphyloferrin B <=>  (extracellular space)

78. K+ exchange
   Potassium <=>  (extracellular space)

79. L-Lactate exchange
   L-Lactate <=>  (extracellular space)

80. Lactose exchange
   Lactose <=>  (extracellular space)

81. L-Leucine exchange
   L-Leucine <=>  (extracellular space)

82. Laminaribiose exchange
   Laminaribiose <=>  (extracellular space)

83. L-Lysine exchange
   L-Lysine <=>  (extracellular space)

84. L-Malate exchange
   L-Malate <=>  (extracellular space)

85. Maltohexaose exchange
   Maltohexaose <=>  (extracellular space)

86. D Mannose 1 phosphate exchange
   D-Mannose 1-phosphate <=>  (extracellular space)

87. Melibiose exchange
   Melibiose <=>  (extracellular space)

88. Methanol exchange
   Methanol <=>  (extracellular space)

89. D-Methionine exchange
   D-Methionine <=>  (extracellular space)

90. L-Methionine exchange
   L-Methionine <=>  (extracellular space)

91. Mg exchange
   Magnesium <=>  (extracellular space)

92. Mn2+ exchange
   Manganese <=>  (extracellular space)

93. Methanesulfonate exchange
   Methanesulfonate <=>  (extracellular space)

94. Nicotinate exchange
   Nicotinate <=>  (extracellular space)

95. Ammonia exchange
   Ammonium <=>  (extracellular space)

96. Nitrite exchange
   Nitrite <=>  (extracellular space)

97. Nitrate exchange
   Nitrate <=>  (extracellular space)

98. O2 exchange
   O2 <=>  (extracellular space)

99. L-Phenylalanine exchange
   L-Phenylalanine <=>  (extracellular space)

100. Phosphate exchange
   Phosphate <=>  (extracellular space)

101. Propanoyl phosphate exchange
   Propanoyl phosphate <=>  (extracellular space)

102. L-Proline exchange
   L-Proline <=>  (extracellular space)

103. L-Prolinylglycine exchange
   L-Prolinylglycine <=>  (extracellular space)

104. Putrescine exchange
   Putrescine <=>  (extracellular space)

105. Pyoverdine  P putida specific  exchange
   Pyoverdine P putida specific <=>  (extracellular space)

106. D-Ribose exchange
   D-Ribose <=>  (extracellular space)

107. D-Sorbitol exchange
   D-Sorbitol <=>  (extracellular space)

108. L-Serine exchange
   L-Serine <=>  (extracellular space)

109. Spermidine exchange
   Spermidine <=>  (extracellular space)

110. EX_stfrnA_e
   Staphyloferrin A <=>  (extracellular space)

111. EX_stfrnB_e
   Staphyloferrin B <=>  (extracellular space)

112. D-tartrate exchange
   D-tartrate <=>  (extracellular space)

113. Taurine exchange
   Taurine <=>  (extracellular space)

114. EX_tgt_e
   Tagatose <=>  (extracellular space)

115. Thiamin exchange
   Thiamin <=>  (extracellular space)

116. L-Threonine exchange
   L-Threonine <=>  (extracellular space)

117. Thymine exchange
   Thymine <=>  (extracellular space)

118. Thymidine exchange
   Thymidine <=>  (extracellular space)

119. L-Tryptophan exchange
   L-Tryptophan <=>  (extracellular space)

120. Thiosulfate exchange
   Thiosulfate <=>  (extracellular space)

121. L-Tyrosine exchange
   L-Tyrosine <=>  (extracellular space)

122. Uracil exchange
   Uracil <=>  (extracellular space)

123. Urea exchange
   Urea <=>  (extracellular space)

124. Uridine exchange
   Uridine <=>  (extracellular space)

125. L-Valine exchange
   L-Valine <=>  (extracellular space)

126. Xylotriose exchange
   Xylotriose <=>  (extracellular space)

127. D-Xylose exchange
   D-Xylose <=>  (extracellular space)

128. Xylan (4 backbone units, 1 glcur side chain) exchange
   Xylan (4 backbone units, 1 glcur side chain) <=>  (extracellular space)

129. Xylan (8 backbone units, 2 glcur side chain) exchange
   Xylan (8 backbone units, 2 glcur side chain) <=>  (extracellular space)

130. Xylobiose exchange
   Xylobiose <=>  (extracellular space)

131. Zinc exchange
   Zinc <=>  (extracellular space)

Genes: ML_bin_33_GM001970, ML_bin_33_GM000461, ML_bin_33_GM000255, ML_bin_33_GM001151, ML_bin_33_GM001748, ML_bin_33_GM002008